Arginine and proline metabolism in Bacillus subtilis subsp. subtilis str. 168
Subsystem of PheH2_transposed_filled_constrained (YahyaFarooqi/AntiGEM), a genome-scale metabolic model of Bacillus subtilis subsp. subtilis str. 168. It holds 11 reactions and 16 genes.
The model file names no subsystems; reactions are grouped by the subsystem or pathway that their identifiers have in BiGG, VMH, KEGG or MetaCyc, so a group may be only a fragment of its pathway.

1. Acetylglutamate kinase, EC 2.7.2.8
   N-Acetyl-L-glutamate + ATP -> N-Acetyl-L-glutamyl 5-phosphate + ADP  (cytosol)
   Genes: argB
   Rhea 14632, 14631; KEGG R02649; MetaNetX MNXR95256

2. N-acetyl-g-glutamyl-phosphate reductase, EC 1.2.1.38
   N-Acetyl-L-glutamyl 5-phosphate + H+ + NADPH -> N-Acetyl-L-glutamate 5-semialdehyde + NADP+ + Phosphate  (cytosol)
   Genes: argC
   Rhea 21590, 21591; KEGG R03443; MetaNetX MNXR95530

3. Acetylornithine transaminase, EC 2.6.1.11
   N-Acetyl-L-glutamate 5-semialdehyde + L-Glutamate -> N2-Acetyl-L-ornithine + 2-Oxoglutarate  (cytosol)
   Genes: argD
   Rhea 18051, 18050; KEGG R02283; MetaNetX MNXR95388

4. Argininosuccinate synthase, EC 6.3.4.5
   L-Aspartate + ATP + L-Citrulline -> AMP + N(omega)-(L-Arginino)succinate + H+ + Diphosphate  (cytosol)
   Genes: argG
   Rhea 10933, 10935; KEGG R01954; MetaNetX MNXR138060

5. Argininosuccinate lyase, EC 4.3.2.1
   N(omega)-(L-Arginino)succinate -> L-Arginine + Fumarate  (cytosol)
   Genes: argH
   Rhea 24021, 24020; KEGG R01086; MetaNetX MNXR138059

6. Carbamoyl-phosphate synthase (glutamine-hydrolysing), EC 6.3.5.5
   2 ATP + L-Glutamine + H2O + Bicarbonate -> 2 ADP + Carbamoyl phosphate + L-Glutamate + 2 H+ + Phosphate  (cytosol)
   Genes: (carA and carB) or (pyrAA and pyrAB)
   Rhea 18635, 18633; KEGG R00575; MetaNetX MNXR96485

7. Glutamate 5-kinase, EC 2.7.2.11
   ATP + L-Glutamate -> ADP + L-Glutamate 5-phosphate  (cytosol)
   Genes: proB or proJ
   Rhea 14878, 14880; KEGG R00239; MetaNetX MNXR100277

8. Glutamate-5-semialdehyde dehydrogenase, EC 1.2.1.41
   L-Glutamate 5-phosphate + H+ + NADPH -> L-Glutamate 5-semialdehyde + NADP+ + Phosphate  (cytosol)
   Genes: proA
   Rhea 19541, 19543; KEGG R03313; MetaNetX MNXR99896

9. L-glutamate 5-semialdehyde dehydratase (spontaneous)
   L-Glutamate 5-semialdehyde -> 1-Pyrroline-5-carboxylate + H2O + H+  (cytosol)
   Rhea 28237, 28234; KEGG R03314; MetaNetX MNXR99897

10. Pyrroline-5-carboxylate reductase, EC 1.5.1.2
   1-Pyrroline-5-carboxylate + 2 H+ + NADPH -> NADP+ + L-Proline  (cytosol)
   Genes: proCC or proH or proI
   Rhea 14111, 14112; KEGG R01251; MetaNetX MNXR102302

11. Proline oxidase  L proline  NAD, EC 1.5.1.2, 1.5.99.8
   NAD+ + L-Proline -> 1-Pyrroline-5-carboxylate + 2 H+ + NADH  (cytosol)
   Genes: putB
   Rhea 14106, 14105; KEGG R01248; MetaNetX MNXR102303